Transport, Outer Membrane Porin in an organism or community that the file does not name
Subsystem of SRR9206320.asm1 (Gibbons-Lab/2021_microbiome_course_data), a genome-scale metabolic model of an organism or community that the file does not name. It holds 84 reactions and 7 genes.
The model file names no subsystems; reactions are grouped by the subsystem or pathway that their identifiers have in BiGG, VMH, KEGG or MetaCyc, so a group may be only a fragment of its pathway.

reaction | equation | compartment | EC | gene rule | PMID
23cAMP transport via diffusion (extracellular to periplasm) | 2',3'-Cyclic AMP [extracellular space] <=> 2',3'-Cyclic AMP [periplasm] | several | - | - | -
23cCMP transport via diffusion (extracellular to periplasm) | 2',3'-Cyclic CMP [extracellular space] <=> 2',3'-Cyclic CMP [periplasm] | several | - | - | -
23cGMP transport via diffusion (extracellular to periplasm) | 2',3'-Cyclic GMP [extracellular space] <=> 2',3'-Cyclic GMP [periplasm] | several | - | - | -
23cUMP transport via diffusion (extracellular to periplasm) | 2',3'-Cyclic UMP [extracellular space] <=> 2',3'-Cyclic UMP [periplasm] | several | - | - | -
N-Acetyl-D-glucosamine transport via diffusion (extracellular to periplasm) | N-Acetyl-D-glucosamine [extracellular space] <=> N-Acetyl-D-glucosamine [periplasm] | several | - | - | -
AEP transport via diffusion extracellular to periplasm | 2-Aminoethylphosphonate [extracellular space] <=> 2-Aminoethylphosphonate [periplasm] | several | - | - | -
D-alanyl-D-alanine (DalaDala) transport via diffusion (extracellular to periplasm) | D-Alanyl-D-alanine [extracellular space] <=> D-Alanyl-D-alanine [periplasm] | several | - | - | -
L-alanine transport via diffusion (extracellular to periplasm) | L-Alanine [extracellular space] <=> L-Alanine [periplasm] | several | - | - | -
L-arabinose transport via diffusion (extracellular to periplasm) | L-Arabinose [extracellular space] <=> L-Arabinose [periplasm] | several | - | - | -
L-arginine transport via diffusion (extracellular to periplasm) | L-Arginine [extracellular space] <=> L-Arginine [periplasm] | several | - | - | -
L-asparagine transport via diffusion (extracellular to periplasm) | L-Asparagine [extracellular space] <=> L-Asparagine [periplasm] | several | - | - | -
Butyrate transport via diffusion (extracellular to periplasm) | Butyrate (n-C4:0) [extracellular space] <=> Butyrate (n-C4:0) [periplasm] | several | - | - | -
Cadmium (Cd+2) transport via diffusion (extracellular to periplasm) | Cadmium [extracellular space] <=> Cadmium [periplasm] | several | - | - | -
Choline transport via diffusion (extracellular to periplasm) | Choline [extracellular space] <=> Choline [periplasm] | several | - | - | -
Cellobiose transport transport via diffusion extracellular to periplasm | Cellobiose [extracellular space] <=> Cellobiose [periplasm] | several | - | - | -
Chloride (Cl-1) transport via diffusion (extracellular to periplasm) | Chloride [extracellular space] <=> Chloride [periplasm] | several | - | - | -
Chloramphenicol transport via diffusion (extracellular to periplasm) | Chloramphenicol [extracellular space] <=> Chloramphenicol [periplasm] | several | - | - | -
CO2 transport via diffusion (extracellular to periplasm) | CO2 [extracellular space] <=> CO2 [periplasm] | several | - | none (spontaneous) | -
L-carnitine transport via diffusion (extracellular to periplasm) | L-Carnitine [extracellular space] <=> L-Carnitine [periplasm] | several | - | - | -
D-arabinose transport via diffusion (extracellular to periplasm) | D Arabinose [extracellular space] <=> D Arabinose [periplasm] | several | - | - | -
Decanoate transport via diffusion (extracellular to periplasm) | Decanoate (n-C10:0) [extracellular space] <=> Decanoate (n-C10:0) [periplasm] | several | - | - | -
Deoxyguanosine transport via diffusion (extracellular to periplasm) | Deoxyguanosine [extracellular space] <=> Deoxyguanosine [periplasm] | several | - | - | -
Deoxyinosine transport via diffusion (extracellular to periplasm) | Deoxyinosine [extracellular space] <=> Deoxyinosine [periplasm] | several | - | - | -
Doxorubicin transport via diffusion (extracellular to periplasm) | Doxorubicin [extracellular space] <=> Doxorubicin [periplasm] | several | - | - | -
Deoxyribose transport via diffusion extracellular to periplasm | Deoxyribose [extracellular space] <=> Deoxyribose [periplasm] | several | - | - | -
D-lactate transport via diffusion (extracellular to periplasm) | D-Lactate [extracellular space] <=> D-Lactate [periplasm] | several | - | - | -
Iron (II) transport via diffusion (extracellular to periplasm) | Fe2+ [extracellular space] <=> Fe2+ [periplasm] | several | - | k141_124_6 | -
D-fructose transport via diffusion (extracellular to periplasm) | D-Fructose [extracellular space] <=> D-Fructose [periplasm] | several | - | - | -
L-fucose transport via diffusion (extracellular to periplasm) | L-Fucose [extracellular space] <=> L-Fucose [periplasm] | several | - | - | -
Fusidic acid transport via diffusion (extracellular to periplasm) | Fusidic acid [extracellular space] <=> Fusidic acid [periplasm] | several | - | - | -
D-glucose 1-phosphate transport via diffusion | D-Glucose 1-phosphate [extracellular space] <=> D-Glucose 1-phosphate [periplasm] | several | - | - | -
Glycero-3-phosphoethanolamine transport via diffusion (extracellular to periplasm) | Sn-Glycero-3-phosphoethanolamine [extracellular space] <=> Sn-Glycero-3-phosphoethanolamine [periplasm] | several | - | - | -
Beta D-galactose transport via diffusion (extracellular to periplasm) | Beta D-Galactose [extracellular space] <=> Beta D-Galactose [periplasm] | several | - | - | -
D-galactarte transport via diffusion (extracellular to periplasm) | D-Galactarate [extracellular space] <=> D-Galactarate [periplasm] | several | - | - | -
Galactitol transport via diffusion (extracellular to periplasm) | Galactitol [extracellular space] <=> Galactitol [periplasm] | several | - | - | -
D-glucuronat transport via diffusion (extracellular to periplasm) | D-Glucuronate [extracellular space] <=> D-Glucuronate [periplasm] | several | - | - | -
L-glutamine transport via diffusion (extracellular to periplasm) | L-Glutamine [extracellular space] <=> L-Glutamine [periplasm] | several | - | - | -
L-glutamate transport via diffusion (extracellular to periplasm) | L-Glutamate [extracellular space] <=> L-Glutamate [periplasm] | several | - | - | -
Glycine betaine transport via diffusion (extracellular to periplasm) | Glycine betaine [extracellular space] <=> Glycine betaine [periplasm] | several | - | - | -
Glycerol-2-phosphate transport via diffusion (extracellular to periplasm) | Glycerol 2-phosphate [extracellular space] <=> Glycerol 2-phosphate [periplasm] | several | - | - | -
Glycolate transport via diffusion (extracellular to periplasm) | Glycolate [extracellular space] <=> Glycolate [periplasm] | several | - | - | -
Glutathione transport via diffusion (extracellular to periplasm) | Reduced glutathione [extracellular space] <=> Reduced glutathione [periplasm] | several | - | - | -
Hydrogen peroxide transport via diffusion (external) | Hydrogen peroxide [extracellular space] <=> Hydrogen peroxide [periplasm] | several | - | none (spontaneous) | -
H2O transport via diffusion (extracellular to periplasm) | H2O [extracellular space] <=> H2O [periplasm] | several | - | k141_93_68 (can also be spontaneous) | -
Hydrogen transport via diffusion (extracellular to periplasm) | Hydrogen [extracellular space] <=> Hydrogen [periplasm] | several | - | k141_5_13 and k141_5_14 and k141_5_15 | -
L-histidine transport via diffusion (extracellular to periplasm) | L-Histidine [extracellular space] <=> L-Histidine [periplasm] | several | - | - | -
Hexanoate transport via diffusion (extracellular to periplasm) | Hexanoate (n-C6:0) [extracellular space] <=> Hexanoate (n-C6:0) [periplasm] | several | - | - | -
L-isoleucine transport via diffusion (extracellular to periplasm) | L-Isoleucine [extracellular space] <=> L-Isoleucine [periplasm] | several | - | - | -
Indole transport via diffusion (extracellular to periplasm) | Indole [extracellular space] <=> Indole [periplasm] | several | - | - | -
L-alanyl-L-glutamate transport via diffusion (extracellular to periplasm) | L-alanine-L-glutamate [extracellular space] <=> L-alanine-L-glutamate [periplasm] | several | - | - | -
Lactose transport via diffusion (extracellular to periplasm) | Lactose [extracellular space] <=> Lactose [periplasm] | several | - | - | -
L-Lyxose transport via diffusion (extracellular to periplasm) | L-Lyxose [extracellular space] <=> L-Lyxose [periplasm] | several | - | - | -
L-lactate transport via diffusion (extracellular to periplasm) | L-Lactate [extracellular space] <=> L-Lactate [periplasm] | several | - | - | -
2-O-alpha-mannosyl-D-glycerate transport via diffusion (extracellular to periplasm) | 2(alpha-D-Mannosyl)-D-glycerate [extracellular space] <=> 2(alpha-D-Mannosyl)-D-glycerate [periplasm] | several | - | - | -
D-mannose transport via diffusion (extracellular to periplasm) | D-Mannose [extracellular space] <=> D-Mannose [periplasm] | several | - | - | -
Methanol transport via diffusion (extracellular to periplasm) | Methanol [extracellular space] <=> Methanol [periplasm] | several | - | none (spontaneous) | -
L-methionine transport via diffusion (extracellular to periplasm) | L-Methionine [extracellular space] <=> L-Methionine [periplasm] | several | - | - | -
Magnesium (Mg+2) transport via diffusion (extracellular to periplasm) | Magnesium [extracellular space] <=> Magnesium [periplasm] | several | - | k141_17_16 | -
Ammonia transport via diffusion (extracellular to periplasm) | Ammonium [extracellular space] <=> Ammonium [periplasm] | several | - | none (spontaneous) | -
NMN transport via diffusion (extracellular to periplasm) | NMN [extracellular space] <=> NMN [periplasm] | several | - | - | -
Nitrite transport via diffusion (extracellular to periplasm) | Nitrite [extracellular space] <=> Nitrite [periplasm] | several | - | - | -
Oxygen transport via diffusion (extracellular to periplasm) | O2 [extracellular space] <=> O2 [periplasm] | several | - | none (spontaneous) | -
Octanoate transport via diffusion (extracellular to periplasm) | Octanoate (n-C8:0) [extracellular space] <=> Octanoate (n-C8:0) [periplasm] | several | - | - | -
Phenethylamine transport via diffusion (extracellular to periplasm) | Phenethylamine [extracellular space] <=> Phenethylamine [periplasm] | several | - | - | -
L-Prolinylglycine transport via diffusion (extracellular to periplasm) | L-Prolinylglycine [extracellular space] <=> L-Prolinylglycine [periplasm] | several | - | - | -
L-proline transport via diffusion (extracellular to periplasm) | L-Proline [extracellular space] <=> L-Proline [periplasm] | several | - | - | -
Phospho-L-serine transport via diffusion (extracellular to periplasm) | O-Phospho-L-serine [extracellular space] <=> O-Phospho-L-serine [periplasm] | several | - | - | -
Putrescine transport via diffusion (extracellular to periplasm) | Putrescine [extracellular space] <=> Putrescine [periplasm] | several | - | - | -
Ribose 5-phosphate transport via diffusion (extracellular to periplasm) | Alpha-D-Ribose 5-phosphate [extracellular space] <=> Alpha-D-Ribose 5-phosphate [periplasm] | several | - | - | -
Raffinose transport transport via diffusion extracellular to periplasm | Raffinose [extracellular space] <=> Raffinose [periplasm] | several | - | - | -
L-rhamnose transport via diffusion (extracellular to periplasm) | L-Rhamnose [extracellular space] <=> L-Rhamnose [periplasm] | several | - | - | -
Selenate transport via diffusion (extracellular to periplasm) | Selenate [extracellular space] <=> Selenate [periplasm] | several | - | - | -
Selenite transport via diffusion (extracellular to periplasm) | Selenite [extracellular space] <=> Selenite [periplasm] | several | - | - | -
Sulfate transport via diffusion (extracellular to periplasm) | Sulfate [extracellular space] <=> Sulfate [periplasm] | several | - | k141_40_8 | -
Spermidine transport via diffusion (extracellular to periplasm) | Spermidine [extracellular space] <=> Spermidine [periplasm] | several | - | - | -
Sucrose transport transport via diffusion (extracellular to periplasm) | Sucrose [extracellular space] <=> Sucrose [periplasm] | several | - | - | -
Thymidine transport via diffusion (extracellular to periplasm) | Thymidine [extracellular space] <=> Thymidine [periplasm] | several | - | - | -
Phospho-L-threonine transport via diffusion (extracellular to periplasm) | L-Threonine O-3-phosphate [extracellular space] <=> L-Threonine O-3-phosphate [periplasm] | several | - | - | -
Trehalose transport via diffusion (extracellular to periplasm) | Trehalose [extracellular space] <=> Trehalose [periplasm] | several | - | - | -
Tetracycline transport via diffusion (extracellular to periplasm) | Tetracycline [extracellular space] <=> Tetracycline [periplasm] | several | - | - | -
UMP transport via diffusion (extracellular to periplasm) | UMP [extracellular space] <=> UMP [periplasm] | several | - | - | -
L-valine transport via diffusion (extracellular to periplasm) | L-Valine [extracellular space] <=> L-Valine [periplasm] | several | - | - | -
Xanthosine transport via diffusion (extracellular to periplasm) | Xanthosine [extracellular space] <=> Xanthosine [periplasm] | several | - | - | -
D-xylose transport via diffusion (extracellular to periplasm) | D-Xylose [extracellular space] <=> D-Xylose [periplasm] | several | - | - | -